One subsystem of SRR9274601.asm1 (Gibbons-Lab/2021_microbiome_course_data), a genome-scale metabolic model of an organism or community that the file does not name: 3 reactions and 4 genes.
The model file names no subsystems; reactions are grouped by the subsystem or pathway that their identifiers have in BiGG, VMH, KEGG or MetaCyc, so a group may be only a fragment of its pathway.

reaction | equation | compartment | EC | gene rule | PMID
Dihydrofolate reductase (NAD+) | 7,8-Dihydrofolate + H+ + NADH -> NAD+ + 5,6,7,8-Tetrahydrofolate | cytosol | 1.5.1.3 | k141_253_78 | -
Glycine cleavage complex | S Aminomethyldihydrolipoylprotein CH6NS2X + 5,6,7,8-Tetrahydrofolate -> Dihydrolipolprotein H2S2X + 5,10-Methylenetetrahydrofolate + Ammonium | cytosol | 2.1.2.10 | k141_252_7 or (k141_103_21 and k141_252_7) | -
FGFT_1 | N1-(5-Phospho-D-ribosyl)glycinamide + H2O + 5,10-Methenyltetrahydrofolate -> N2-Formyl-N1-(5-phospho-D-ribosyl)glycinamide + 2 H+ + 5,6,7,8-Tetrahydrofolate | cytosol | - | k141_277_27 | -

Subsystem: One carbon pool by folate